One subsystem of AGORA2 Streptococcus pneumoniae PCS70012, a genome-scale metabolic model of Streptococcus pneumoniae PCS70012, version 2.01: 123 reactions and 15 genes.

reaction | equation | compartment | EC | gene rule | PMID
14-methyl-hexa-decanoyl-ACP[acyl-carrier-protein] transferase | 14-methyl-hexa-decanoyl-ACP + CoA <=> acyl carrier protein + fa12coa,Anteiso-C17:0 CoA Anteisoheptadecanoyl-CoA | cytosol | 2.3.1.180 | PCS70012_RS10040 | -
2-methylbutanoyl-CoA[acyl-carrier-protein] transferase | 2-methylbutanoyl-CoA(4-) + acyl carrier protein <=> 2-methylbutanoyl-ACP,2-methylbutyryl-ACP + CoA | cytosol | 2.3.1.180 | PCS70012_RS10040 | -
12-methyl-tetra-decanoyl-ACP[acyl-carrier-protein] transferase | 12-methyl-tetra-decanoyl-ACP + CoA <=> acyl carrier protein + fa4coa,Anteiso-C15:0 CoA Anteisopentadecanoyl-CoA | cytosol | 2.3.1.180 | PCS70012_RS10040 | -
2-methylpropionyl-CoA[acyl-carrier-protein] transferase | acyl carrier protein + isobutyryl-CoA(4-) <=> 2-methylpropionyl-ACP,isobutyryl-ACP + CoA | cytosol | 2.3.1.180 | PCS70012_RS10040 | -
14-methyl-pentadecanoyl-ACP[acyl-carrier-protein] transferase | 14-methyl-pentadecanoyl-ACP + CoA <=> acyl carrier protein + fa6coa,Iso-C16:0 CoA Isohexadecanoyl-CoA | cytosol | 2.3.1.180 | PCS70012_RS10040 | -
15-methyl-hexa-decanoyl-ACP[acyl-carrier-protein] transferase | 15-methyl-hexa-decanoyl-ACP + CoA <=> acyl carrier protein + fa11coa, Iso-C17:0 CoA Isoheptadecanoyl-CoA | cytosol | 2.3.1.180 | PCS70012_RS10040 | -
13-methyl-tetra-decanoyl-ACP[acyl-carrier-protein] transferase | 13-methyl-tetra-decanoyl-ACP + CoA <=> acyl carrier protein + fa3coa,Iso-C15:0 CoA Isopentadecanoyl-CoA | cytosol | 2.3.1.180 | PCS70012_RS10040 | -
12-methyl-tridecanoyl-ACP[acyl-carrier-protein] transferase | 12-methyl-tridecanoyl-ACP + CoA <=> acyl carrier protein + fa1coa,Iso-C14:0 CoA Isotetradecanoyl-CoA | cytosol | 2.3.1.180 | PCS70012_RS10040 | -
3-methylbutanoyl-CoA[acyl-carrier-protein] transferase | acyl carrier protein + Isovaleryl-CoA <=> 3-methylbutanoyl-ACP,isovaleryl-ACP + CoA | cytosol | 2.3.1.180 | PCS70012_RS10040 | -
hexadecanoyl-ACP[acyl-carrier-protein] transferase | CoA + Palmitoyl-ACP (n-C16:0ACP) <=> acyl carrier protein + Palmitoyl-CoA (n-C16:0CoA) | cytosol | 2.3.1.180 | PCS70012_RS10040 | -
stearyl-ACP[acyl-carrier-protein] transferase | CoA + Octadecanoyl-ACP (n-C18:0ACP) <=> acyl carrier protein + Stearoyl-CoA (n-C18:0CoA) | cytosol | 2.3.1.180 | PCS70012_RS10040 | -
tetradecanoyl-ACP[acyl-carrier-protein] transferase | CoA + Myristoyl-ACP (n-C14:0ACP) <=> acyl carrier protein + Tetradecanoyl-CoA (n-C14:0CoA) | cytosol | 2.3.1.180 | PCS70012_RS10040 | -
myristoyl-1-acylglycerol-3-phosphate O-acyltransferase | 1-tetradecanoyl-sn-glycerol 3-phosphate + Tetradecanoyl-CoA (n-C14:0CoA) => CoA + 1,2-ditetradecanoyl-sn-glycerol 3-phosphate | cytosol | 2.3.1.51 | PCS70012_RS04600 | -
CDP-diacylglycerol synthetase (n-C14:0) | CTP + H+ + 1,2-ditetradecanoyl-sn-glycerol 3-phosphate => CDP-1,2-ditetradecanoylglycerol + Diphosphate | cytosol | 2.7.7.41 | PCS70012_RS10730 | -
Phosphatidylglycerol synthase (n-C14:0) | CDP-1,2-ditetradecanoylglycerol + Glycerol 3-phosphate => CMP + H+ + Phosphatidylglycerophosphate (ditetradecanoyl, n-C14:0) | cytosol | 2.7.8.5 | PCS70012_RS13240 | -
phosphatidylglycerol phosphate phosphatase (n-C14:0) | H2O + Phosphatidylglycerophosphate (ditetradecanoyl, n-C14:0) => Phosphatidylglycerol (ditetradecanoyl, n-C14:0) + phosphate | cytosol | 3.1.3.27 | PCS70012_RS12225 | -
myristoyl-cardiolipin synthase | 2 Phosphatidylglycerol (ditetradecanoyl, n-C14:0) <=> cardiolipin (tetratetradecanoyl, n-C14:0) + Glycerol | cytosol | 2.7.8.- | PCS70012_RS11025 | -
palmitoyl-cardiolipin synthase | 2 Phosphatidylglycerol (dihexadecanoyl, n-C16:0) <=> cardiolipin (tetrahexadecanoyl, n-C16:0) + Glycerol | cytosol | 2.7.8.- | PCS70012_RS11025 | -
stearoyl-cardiolipin synthase | 2 Phosphatidylglycerol (dioctadecanoyl, n-C18:0) <=> cardiolipin (tetraoctadecanoyl, n-C18:0) + Glycerol | cytosol | 2.7.8.- | PCS70012_RS11025 | -
anteisopentadecanoyl-cardiolipin synthase | 2 Phosphatidylglycerol (12-methyl-tetradecanoyl, anteiso-C15) <=> cardiolipin (12-methyl-tetradecanoyl, anteiso-C15) + Glycerol | cytosol | 2.7.8.- | PCS70012_RS11025 | -
anteisoheptadecanoyl-cardiolipin synthase | 2 Phosphatidylglycerol (14-methyl-hexadecanoyl, anteiso-C17) <=> cardiolipin (14-methyl-hexadecanoyl, anteiso-C17) + Glycerol | cytosol | 2.7.8.- | PCS70012_RS11025 | -
isotetradecanoyl-cardiolipin synthase | 2 Phosphatidylglycerol (12-methyltridecanoyl, iso-C14) <=> cardiolipin (12-methyl-tridecanoyl, iso-C14) + Glycerol | cytosol | 2.7.8.- | PCS70012_RS11025 | -
isopentadecanoyl-cardiolipin synthase | 2 Phosphatidylglycerol (13-methyltetradecanoyl, iso-C15) <=> cardiolipin (13-methyl-tetradecanoyl, iso-C15) + Glycerol | cytosol | 2.7.8.- | PCS70012_RS11025 | -
isohexadecanoyl-cardiolipin synthase | 2 Phosphatidylglycerol (14-methylpentadecanoyl, iso-C16) <=> cardiolipin (14-methyl-pentadecanoyl, iso-C16) + Glycerol | cytosol | 2.7.8.- | PCS70012_RS11025 | -
isoheptadecanoyl-cardiolipin synthase | 2 Phosphatidylglycerol (15-methyl-hexadecanoyl, iso-C17) <=> cardiolipin (15-methyl-hexadecanoyl, iso-C17) + Glycerol | cytosol | 2.7.8.- | PCS70012_RS11025 | -
Glycerol dehydrogenase | Glycerol + NAD+ => glycerone + H+ + NADH | cytosol | 1.1.1.6 | PCS70012_RS10765 | -
Glycerol Kinase | ATP + Glycerol => ADP + Glycerol 3-phosphate + H+ | cytosol | 2.7.1.30 | PCS70012_RS13415 | -
glycerol-3-phosphate acyltransferase (C12:0) | Dodecanoyl-ACP (n-C12:0ACP) + Glycerol 3-phosphate => 1-acyl-sn-glycerol 3-phosphate(2-) + acyl carrier protein | cytosol | 2.3.1.15 | PCS70012_RS11770 and PCS70012_RS08140 | -
1-tetradecanoyl-sn-glycerol 3-phosphate O-acyltransferase (n-C12:0) | 1-acyl-sn-glycerol 3-phosphate(2-) + Dodecanoyl-ACP (n-C12:0ACP) => acyl carrier protein + 1,2-didodecanoyl-sn-glycerol 3-phosphate | cytosol | 2.3.1.51 | PCS70012_RS04600 | -
CDP-diacylglycerol synthetase (n-C12:0) | CTP + H+ + 1,2-didodecanoyl-sn-glycerol 3-phosphate => CDP-1,2-didodecanoylglycerol + Diphosphate | cytosol | 2.7.7.41 | PCS70012_RS10730 | -
Phosphatidylglycerol synthase (n-C12:0) | CDP-1,2-didodecanoylglycerol + Glycerol 3-phosphate => CMP + H+ + Phosphatidylglycerophosphate (didodecanoyl, n-C12:0) | cytosol | 2.7.8.5 | PCS70012_RS13240 | -
phosphatidylglycerol phosphate phosphatase (n-C14:0) | H2O + Phosphatidylglycerophosphate (didodecanoyl, n-C12:0) => Phosphatidylglycerol (didodecanoyl, n-C12:0) + phosphate | cytosol | 3.1.3.27 | PCS70012_RS12225 | -
glycerol-3-phosphate acyltransferase (C14:0) | Glycerol 3-phosphate + Myristoyl-ACP (n-C14:0ACP) => 1-tetradecanoyl-sn-glycerol 3-phosphate + acyl carrier protein | cytosol | 2.3.1.15 | PCS70012_RS08140 and PCS70012_RS11770 | -
1-tetradecanoyl-sn-glycerol 3-phosphate O-acyltransferase (n-C14:0) | 1-tetradecanoyl-sn-glycerol 3-phosphate + Myristoyl-ACP (n-C14:0ACP) => acyl carrier protein + 1,2-ditetradecanoyl-sn-glycerol 3-phosphate | cytosol | 2.3.1.51 | PCS70012_RS04600 | -
glycerol-3-phosphate acyltransferase (C14:1) | Glycerol 3-phosphate + cis-tetradec-7-enoyl-[acyl-carrier protein] (n-C14:1) => 1-tetradec-7-enoyl-sn-glycerol 3-phosphate + acyl carrier protein | cytosol | 2.3.1.15 | PCS70012_RS11770 and PCS70012_RS08140 | -
1-tetradec-7-enoyl-sn-glycerol 3-phosphate O-acyltransferase (n-C14:1) | 1-tetradec-7-enoyl-sn-glycerol 3-phosphate + cis-tetradec-7-enoyl-[acyl-carrier protein] (n-C14:1) => acyl carrier protein + 1,2-ditetradec-7-enoyl-sn-glycerol 3-phosphate | cytosol | 2.3.1.51 | PCS70012_RS04600 | -
CDP-diacylglycerol synthetase (n-C14:1) | CTP + H+ + 1,2-ditetradec-7-enoyl-sn-glycerol 3-phosphate => CDP-1,2-ditetradec-7-enoylglycerol + Diphosphate | cytosol | 2.7.7.41 | PCS70012_RS10730 | -
Phosphatidylglycerol synthase (n-C14:1) | CDP-1,2-ditetradec-7-enoylglycerol + Glycerol 3-phosphate => CMP + H+ + Phosphatidylglycerophosphate (ditetradec-7-enoyl, n-C14:1) | cytosol | 2.7.8.5 | PCS70012_RS13240 | -
phosphatidylglycerol phosphate phosphatase (n-C14:1) | H2O + Phosphatidylglycerophosphate (ditetradec-7-enoyl, n-C14:1) => Phosphatidylglycerol (ditetradec-7-enoyl, n-C14:1) + phosphate | cytosol | 3.1.3.27 | PCS70012_RS12225 | -
glycerol-3-phosphate acyltransferase (C16:0) | Glycerol 3-phosphate + Palmitoyl-ACP (n-C16:0ACP) => 1-hexadecanoyl-sn-glycerol 3-phosphate + acyl carrier protein | cytosol | 2.3.1.15 | PCS70012_RS11770 and PCS70012_RS08140 | -
palmitoyl-1-acylglycerol-3-phosphate O-acyltransferase | 1-hexadecanoyl-sn-glycerol 3-phosphate + Palmitoyl-CoA (n-C16:0CoA) => CoA + 1,2-dihexadecanoyl-sn-glycerol 3-phosphate | cytosol | 2.3.1.51 | PCS70012_RS04600 | -
CDP-diacylglycerol synthetase (n-C16:0) | CTP + H+ + 1,2-dihexadecanoyl-sn-glycerol 3-phosphate => CDP-1,2-dihexadecanoylglycerol + Diphosphate | cytosol | 2.7.7.41 | PCS70012_RS10730 | -
Phosphatidylglycerol synthase (n-C16:0) | CDP-1,2-dihexadecanoylglycerol + Glycerol 3-phosphate => CMP + H+ + Phosphatidylglycerophosphate (dihexadecanoyl, n-C16:0) | cytosol | 2.7.8.5 | PCS70012_RS13240 | -
phosphatidylglycerol phosphate phosphatase (n-C16:0) | H2O + Phosphatidylglycerophosphate (dihexadecanoyl, n-C16:0) => Phosphatidylglycerol (dihexadecanoyl, n-C16:0) + phosphate | cytosol | 3.1.3.27 | PCS70012_RS12225 | -
1-hexadecanoyl-sn-glycerol 3-phosphate O-acyltransferase (n-C16:0) | 1-hexadecanoyl-sn-glycerol 3-phosphate + Palmitoyl-ACP (n-C16:0ACP) => acyl carrier protein + 1,2-dihexadecanoyl-sn-glycerol 3-phosphate | cytosol | 2.3.1.51 | PCS70012_RS04600 | -
glycerol-3-phosphate acyltransferase (C16:1) | Glycerol 3-phosphate + cis-hexadec-9-enoyl-[acyl-carrier protein] (n-C16:1) => 1-hexadec-9-enoyl-sn-glycerol 3-phosphate + acyl carrier protein | cytosol | 2.3.1.15 | PCS70012_RS08140 and PCS70012_RS11770 | -
1-hexadec-7-enoyl-sn-glycerol 3-phosphate O-acyltransferase (n-C16:1) | 1-hexadec-9-enoyl-sn-glycerol 3-phosphate + cis-hexadec-9-enoyl-[acyl-carrier protein] (n-C16:1) => acyl carrier protein + 1,2-dihexadec-9-enoyl-sn-glycerol 3-phosphate | cytosol | 2.3.1.51 | PCS70012_RS04600 | -
CDP-diacylglycerol synthetase (n-C16:1) | CTP + H+ + 1,2-dihexadec-9-enoyl-sn-glycerol 3-phosphate => CDP-1,2-dihexadec-9-enoylglycerol + Diphosphate | cytosol | 2.7.7.41 | PCS70012_RS10730 | -
Phosphatidylglycerol synthase (n-C16:1) | CDP-1,2-dihexadec-9-enoylglycerol + Glycerol 3-phosphate => CMP + H+ + Phosphatidylglycerophosphate (dihexadec-9-enoyl, n-C16:1) | cytosol | 2.7.8.5 | PCS70012_RS13240 | -
phosphatidylglycerol phosphate phosphatase (n-C16:1) | H2O + Phosphatidylglycerophosphate (dihexadec-9-enoyl, n-C16:1) => Phosphatidylglycerol (dihexadec-9-enoyl, n-C16:1) + phosphate | cytosol | 3.1.3.27 | PCS70012_RS12225 | -
glycerol-3-phosphate acyltransferase (C18:0) | Glycerol 3-phosphate + Octadecanoyl-ACP (n-C18:0ACP) => 1-octadecanoyl-sn-glycerol 3-phosphate + acyl carrier protein | cytosol | 2.3.1.15 | PCS70012_RS08140 and PCS70012_RS11770 | -
stearoyl-1-acylglycerol-3-phosphate O-acyltransferase | 1-octadecanoyl-sn-glycerol 3-phosphate + Stearoyl-CoA (n-C18:0CoA) => CoA + 1,2-dioctadecanoyl-sn-glycerol 3-phosphate | cytosol | 2.3.1.51 | PCS70012_RS04600 | -
CDP-diacylglycerol synthetase (n-C18:0) | CTP + H+ + 1,2-dioctadecanoyl-sn-glycerol 3-phosphate => CDP-1,2-dioctadecanoylglycerol + Diphosphate | cytosol | 2.7.7.41 | PCS70012_RS10730 | -
Phosphatidylglycerol synthase (n-C18:0) | CDP-1,2-dioctadecanoylglycerol + Glycerol 3-phosphate => CMP + H+ + Phosphatidylglycerophosphate (dioctadecanoyl, n-C18:0) | cytosol | 2.7.8.5 | PCS70012_RS13240 | -
phosphatidylglycerol phosphate phosphatase (n-C18:0) | H2O + Phosphatidylglycerophosphate (dioctadecanoyl, n-C18:0) => Phosphatidylglycerol (dioctadecanoyl, n-C18:0) + phosphate | cytosol | 3.1.3.27 | PCS70012_RS12225 | -
Phosphatidylserine syntase (n-C18:0) | CDP-1,2-dioctadecanoylglycerol + L-serine => CMP + H+ + phosphatidylserine (dioctadecanoyl, n-C18:0) | cytosol | 2.7.8.8 | - | -
Phosphatidylserine decarboxylase (n-C18:0) | H+ + phosphatidylserine (dioctadecanoyl, n-C18:0) => CO2 + phosphatidylethanolamine (dioctadecanoyl, n-C18:0) | cytosol | 4.1.1.65 | - | -
Phosphatidate phosphatase (n-C18:0) | H2O + 1,2-dioctadecanoyl-sn-glycerol 3-phosphate => 1,2-Diacyl-sn-glycerol (dioctadecanoyl, n-C18:0) + phosphate | cytosol | 3.1.3.4 | - | -
diacylglycerol kinase (n-C18:0) | 1,2-Diacyl-sn-glycerol (dioctadecanoyl, n-C18:0) + ATP => ADP + H+ + 1,2-dioctadecanoyl-sn-glycerol 3-phosphate | cytosol | 2.7.1.107 | PCS70012_RS07540 | -
1-octadecanoyl-sn-glycerol 3-phosphate O-acyltransferase (n-C18:0) | 1-octadecanoyl-sn-glycerol 3-phosphate + Octadecanoyl-ACP (n-C18:0ACP) => acyl carrier protein + 1,2-dioctadecanoyl-sn-glycerol 3-phosphate | cytosol | 2.3.1.51 | PCS70012_RS04600 | -
glycerol-3-phosphate acyltransferase (C18:1) | Glycerol 3-phosphate + cis-octadec-11-enoyl-[acyl-carrier protein] (n-C18:1) => 1-octadec-11-enoyl-sn-glycerol 3-phosphate + acyl carrier protein | cytosol | 2.3.1.15 | PCS70012_RS11770 and PCS70012_RS08140 | -
1-octadec-7-enoyl-sn-glycerol 3-phosphate O-acyltransferase (n-C18:1) | 1-octadec-11-enoyl-sn-glycerol 3-phosphate + cis-octadec-11-enoyl-[acyl-carrier protein] (n-C18:1) => acyl carrier protein + 1,2-dioctadec-11-enoyl-sn-glycerol 3-phosphate | cytosol | 2.3.1.51 | PCS70012_RS04600 | -
CDP-diacylglycerol synthetase (n-C18:1) | CTP + H+ + 1,2-dioctadec-11-enoyl-sn-glycerol 3-phosphate => CDP-1,2-dioctadec-11-enoylglycerol + Diphosphate | cytosol | 2.7.7.41 | PCS70012_RS10730 | -
Phosphatidylglycerol synthase (n-C18:1) | CDP-1,2-dioctadec-11-enoylglycerol + Glycerol 3-phosphate => CMP + H+ + Phosphatidylglycerophosphate (dioctadec-11-enoyl, n-C18:1) | cytosol | 2.7.8.5 | PCS70012_RS13240 | -
phosphatidylglycerol phosphate phosphatase (n-C18:1) | H2O + Phosphatidylglycerophosphate (dioctadec-11-enoyl, n-C18:1) => Phosphatidylglycerol (dioctadec-11-enoyl, n-C18:1) + phosphate | cytosol | 3.1.3.27 | PCS70012_RS12225 | -
anteisopentadecanoyl-glycerol-3-phosphate O-acyltransferase | fa4coa,Anteiso-C15:0 CoA Anteisopentadecanoyl-CoA + Glycerol 3-phosphate + H+ => 1-anteisopentadecanoyl-sn-glycerol 3-phosphate (12-methyl-tetradecanoyl, anteiso-C15) + CoA | cytosol | 2.3.1.15 | PCS70012_RS08140 and PCS70012_RS11770 | -
anteisopentadecanoyl-1-acylglycerol-3-phosphate O-acyltransferase | 1-anteisopentadecanoyl-sn-glycerol 3-phosphate (12-methyl-tetradecanoyl, anteiso-C15) + fa4coa,Anteiso-C15:0 CoA Anteisopentadecanoyl-CoA => CoA + H+ + 1,2-dianteisopentadecanoyl-sn-glycerol 3-phosphate (12-methyl-tetradecanoyl, anteiso-C15) | cytosol | 2.3.1.51 | PCS70012_RS04600 | -
anteisopentadecanoyl-phosphatidate cytidylyltransferase | CTP + H+ + 1,2-dianteisopentadecanoyl-sn-glycerol 3-phosphate (12-methyl-tetradecanoyl, anteiso-C15) => CDP-1,2-dianteisopentadecanoylglycerol (12-methyl-tetradecanoyl, anteiso-C15) + Diphosphate | cytosol | 2.7.7.41 | PCS70012_RS10730 | -
anteisopentadecanoyl-CDPdiacylglycerolsn-glycerol-3-phosphate 3-phosphatidyltransferase | CDP-1,2-dianteisopentadecanoylglycerol (12-methyl-tetradecanoyl, anteiso-C15) + Glycerol 3-phosphate => CMP + H+ + Phosphatidylglycerophosphate (12-methyl-tetradecanoyl, anteiso-C15) | cytosol | 2.7.8.5 | PCS70012_RS13240 | -
anteisopentadecanoyl-Phosphatidylglycerophosphate phosphohydrolase | H2O + Phosphatidylglycerophosphate (12-methyl-tetradecanoyl, anteiso-C15) => Phosphatidylglycerol (12-methyl-tetradecanoyl, anteiso-C15) + phosphate | cytosol | 3.1.3.27 | PCS70012_RS12225 | -
anteisoheptadecanoyl-glycerol-3-phosphate O-acyltransferase | fa12coa,Anteiso-C17:0 CoA Anteisoheptadecanoyl-CoA + Glycerol 3-phosphate => 1-anteisoheptadecanoyl-sn-glycerol 3-phosphate (14-methyl-hexadecanoyl, anteiso-C17) + CoA | cytosol | 2.3.1.15 | PCS70012_RS08140 and PCS70012_RS11770 | -
anteisoheptadecanoyl-1-acylglycerol-3-phosphate O-acyltransferase | 1-anteisoheptadecanoyl-sn-glycerol 3-phosphate (14-methyl-hexadecanoyl, anteiso-C17) + fa12coa,Anteiso-C17:0 CoA Anteisoheptadecanoyl-CoA => CoA + 1,2-dianteisoheptadecanoyl-sn-glycerol 3-phosphate (14-methyl-hexadecanoyl, anteiso-C17) | cytosol | 2.3.1.51 | PCS70012_RS04600 | -
anteisoheptadecanoyl-phosphatidate cytidylyltransferase | CTP + H+ + 1,2-dianteisoheptadecanoyl-sn-glycerol 3-phosphate (14-methyl-hexadecanoyl, anteiso-C17) => CDP-1,2-dianteisoheptadecanoylglycerol (14-methyl-hexadecanoyl, anteiso-C17) + Diphosphate | cytosol | 2.7.7.41 | PCS70012_RS10730 | -
anteisoheptadecanoyl-CDPdiacylglycerolsn-glycerol-3-phosphate 3-phosphatidyltransferase | CDP-1,2-dianteisoheptadecanoylglycerol (14-methyl-hexadecanoyl, anteiso-C17) + Glycerol 3-phosphate => CMP + H+ + Phosphatidylglycerophosphate (14-methyl-hexadecanoyl, anteiso-C17) | cytosol | 2.7.8.5 | PCS70012_RS13240 | -
anteisoheptadecanoyl-Phosphatidylglycerophosphate phosphohydrolase | H2O + Phosphatidylglycerophosphate (14-methyl-hexadecanoyl, anteiso-C17) => Phosphatidylglycerol (14-methyl-hexadecanoyl, anteiso-C17) + phosphate | cytosol | 3.1.3.27 | PCS70012_RS12225 | -
anteisoheptadecanoyl-CDPdiacylglycerol-serine O-phosphatidyltransferase | CDP-1,2-dianteisoheptadecanoylglycerol (14-methyl-hexadecanoyl, anteiso-C17) + L-serine => CMP + H+ + Phosphatidylserine (14-methyl-hexadecanoyl, anteiso-C17) | cytosol | 2.7.8.8 | - | -
anteisoheptadecanoyl-phosphatidylserine decarboxylase | H+ + Phosphatidylserine (14-methyl-hexadecanoyl, anteiso-C17) => CO2 + Phosphatidylethanolamine (14-methyl-hexadecanoyl, anteiso-C17) | cytosol | 4.1.1.65 | - | -
anteisoheptadecanoyl-phosphatidic acid phosphatase | H2O + 1,2-dianteisoheptadecanoyl-sn-glycerol 3-phosphate (14-methyl-hexadecanoyl, anteiso-C17) => 1,2-Dianteisoheptadecanoyl-sn-glycerol + phosphate | cytosol | 3.1.3.4 | - | -
anteisoheptadecanoyl-UDP-glucosyltransferase (monoglucosyl) | 1,2-Dianteisoheptadecanoyl-sn-glycerol + UDPglucose <=> H+ + Monoglucosyl-1,2 dianteisoheptadecanoylglycerol + UDP | cytosol | - | - | -
anteisoheptadecanoyl-UDP-glucosyltransferase (diglucosyl) | Monoglucosyl-1,2 dianteisoheptadecanoylglycerol + UDPglucose <=> Diglucosyl-1,2 dianteisoheptadecanoylglycerol + H+ + UDP | cytosol | - | - | -
anteisoheptadecanoyl-Diacylglycerol kinase | 1,2-Dianteisoheptadecanoyl-sn-glycerol + ATP => ADP + H+ + 1,2-dianteisoheptadecanoyl-sn-glycerol 3-phosphate (14-methyl-hexadecanoyl, anteiso-C17) | cytosol | 2.7.1.107 | PCS70012_RS07540 | -
isotetradecanoyl-glycerol-3-phosphate O-acyltransferase | Glycerol 3-phosphate + H+ + fa1coa,Iso-C14:0 CoA Isotetradecanoyl-CoA => 1-isotetradecanoyl-sn-glycerol 3-phosphate (12-methyl-tridecanoyl, iso-C14) + CoA | cytosol | 2.3.1.15 | PCS70012_RS08140 and PCS70012_RS11770 | -
isotetradecanoyl-1-acylglycerol-3-phosphate O-acyltransferase | 1-isotetradecanoyl-sn-glycerol 3-phosphate (12-methyl-tridecanoyl, iso-C14) + fa1coa,Iso-C14:0 CoA Isotetradecanoyl-CoA => CoA + H+ + 1,2-diisotetradecanoyl-sn-glycerol 3-phosphate (12-methyl-tridecanoyl, iso-C14) | cytosol | 2.3.1.51 | PCS70012_RS04600 | -
isotetradecanoyl-phosphatidate cytidylyltransferase | CTP + H+ + 1,2-diisotetradecanoyl-sn-glycerol 3-phosphate (12-methyl-tridecanoyl, iso-C14) => CDP-1,2-diisotetradecanoylglycerol (12-methyl-tridecanoyl, iso-C14) + Diphosphate | cytosol | 2.7.7.41 | PCS70012_RS10730 | -
isotetradecanoyl-CDPdiacylglycerolsn-glycerol-3-phosphate 3-phosphatidyltransferase | CDP-1,2-diisotetradecanoylglycerol (12-methyl-tridecanoyl, iso-C14) + Glycerol 3-phosphate => CMP + H+ + Phosphatidylglycerophosphate (12-methyltridecanoyl, iso-C14) | cytosol | 2.7.8.5 | PCS70012_RS13240 | -
isotetradecanoyl-Phosphatidylglycerophosphate phosphohydrolase | H2O + Phosphatidylglycerophosphate (12-methyltridecanoyl, iso-C14) => Phosphatidylglycerol (12-methyltridecanoyl, iso-C14) + phosphate | cytosol | 3.1.3.27 | PCS70012_RS12225 | -
isopentadecanoyl-glycerol-3-phosphate O-acyltransferase | Glycerol 3-phosphate + H+ + fa3coa,Iso-C15:0 CoA Isopentadecanoyl-CoA => 1-isopentadecanoyl-sn-glycerol 3-phosphate (13-methyl-tetradecanoyl, iso-C15) + CoA | cytosol | 2.3.1.15 | PCS70012_RS08140 and PCS70012_RS11770 | -
isopentadecanoyl-1-acylglycerol-3-phosphate O-acyltransferase | 1-isopentadecanoyl-sn-glycerol 3-phosphate (13-methyl-tetradecanoyl, iso-C15) + fa3coa,Iso-C15:0 CoA Isopentadecanoyl-CoA => CoA + H+ + 1,2-diisopentadecanoyl-sn-glycerol 3-phosphate (13-methyl-tetradecanoyl, iso-C15) | cytosol | 2.3.1.51 | PCS70012_RS04600 | -
isopentadecanoyl-phosphatidate cytidylyltransferase | CTP + H+ + 1,2-diisopentadecanoyl-sn-glycerol 3-phosphate (13-methyl-tetradecanoyl, iso-C15) => CDP-1,2-diisopentadecanoylglycerol (13-methyl-tetradecanoyl, iso-C15) + Diphosphate | cytosol | 2.7.7.41 | PCS70012_RS10730 | -
isopentadecanoyl-CDPdiacylglycerolsn-glycerol-3-phosphate 3-phosphatidyltransferase | CDP-1,2-diisopentadecanoylglycerol (13-methyl-tetradecanoyl, iso-C15) + Glycerol 3-phosphate => CMP + H+ + Phosphatidylglycerophosphate (13-methyltetradecanoyl, iso-C15) | cytosol | 2.7.8.5 | PCS70012_RS13240 | -
isopentadecanoyl-Phosphatidylglycerophosphate phosphohydrolase | H2O + Phosphatidylglycerophosphate (13-methyltetradecanoyl, iso-C15) => Phosphatidylglycerol (13-methyltetradecanoyl, iso-C15) + phosphate | cytosol | 3.1.3.27 | PCS70012_RS12225 | -
isohexadecanoyl-glycerol-3-phosphate O-acyltransferase | Glycerol 3-phosphate + H+ + fa6coa,Iso-C16:0 CoA Isohexadecanoyl-CoA => 1-isohexadecanoyl-sn-glycerol 3-phosphate (14-methyl-pentadecanoyl, iso-C16) + CoA | cytosol | 2.3.1.15 | PCS70012_RS08140 and PCS70012_RS11770 | -
isohexadecanoyl-1-acylglycerol-3-phosphate O-acyltransferase | 1-isohexadecanoyl-sn-glycerol 3-phosphate (14-methyl-pentadecanoyl, iso-C16) + fa6coa,Iso-C16:0 CoA Isohexadecanoyl-CoA => CoA + H+ + 1,2-diisohexadecanoyl-sn-glycerol 3-phosphate (14-methyl-pentadecanoyl, iso-C16) | cytosol | 2.3.1.51 | PCS70012_RS04600 | -
isohexadecanoyl-phosphatidate cytidylyltransferase | CTP + H+ + 1,2-diisohexadecanoyl-sn-glycerol 3-phosphate (14-methyl-pentadecanoyl, iso-C16) => CDP-1,2-diisohexadecanoylglycerol (14-methyl-pentadecanoyl, iso-C16) + Diphosphate | cytosol | 2.7.7.41 | PCS70012_RS10730 | -
isohexadecanoyl-CDPdiacylglycerolsn-glycerol-3-phosphate 3-phosphatidyltransferase | CDP-1,2-diisohexadecanoylglycerol (14-methyl-pentadecanoyl, iso-C16) + Glycerol 3-phosphate => CMP + H+ + Phosphatidylglycerophosphate (14-methylpentadecanoyl, iso-C16) | cytosol | 2.7.8.5 | PCS70012_RS13240 | -
isohexadecanoyl-Phosphatidylglycerophosphate phosphohydrolase | H2O + Phosphatidylglycerophosphate (14-methylpentadecanoyl, iso-C16) => Phosphatidylglycerol (14-methylpentadecanoyl, iso-C16) + phosphate | cytosol | 3.1.3.27 | PCS70012_RS12225 | -
isoheptadecanoyl-glycerol-3-phosphate O-acyltransferase | Glycerol 3-phosphate + fa11coa, Iso-C17:0 CoA Isoheptadecanoyl-CoA => 1-isoheptadecanoyl-sn-glycerol 3-phosphate (15-methyl-hexadecanoyl, iso-C17) + CoA | cytosol | 2.3.1.15 | PCS70012_RS08140 and PCS70012_RS11770 | -
isoheptadecanoyl-1-acylglycerol-3-phosphate O-acyltransferase | 1-isoheptadecanoyl-sn-glycerol 3-phosphate (15-methyl-hexadecanoyl, iso-C17) + fa11coa, Iso-C17:0 CoA Isoheptadecanoyl-CoA => CoA + 1,2-diisoheptadecanoyl-sn-glycerol 3-phosphate (15-methyl-hexadecanoyl, iso-C17) | cytosol | 2.3.1.51 | PCS70012_RS04600 | -
isoheptadecanoyl-phosphatidate cytidylyltransferase | CTP + H+ + 1,2-diisoheptadecanoyl-sn-glycerol 3-phosphate (15-methyl-hexadecanoyl, iso-C17) => CDP-1,2-diisoheptadecanoylglycerol (15-methyl-hexadecanoyl, iso-C17) + Diphosphate | cytosol | 2.7.7.41 | PCS70012_RS10730 | -
isoheptadecanoyl-CDPdiacylglycerolsn-glycerol-3-phosphate 3-phosphatidyltransferase | CDP-1,2-diisoheptadecanoylglycerol (15-methyl-hexadecanoyl, iso-C17) + Glycerol 3-phosphate => CMP + H+ + Phosphatidylglycerophosphate (15-methyl-hexadecanoyl, iso-C17) | cytosol | 2.7.8.5 | PCS70012_RS13240 | -
isoheptadecanoyl-Phosphatidylglycerophosphate phosphohydrolase | H2O + Phosphatidylglycerophosphate (15-methyl-hexadecanoyl, iso-C17) => Phosphatidylglycerol (15-methyl-hexadecanoyl, iso-C17) + phosphate | cytosol | 3.1.3.27 | PCS70012_RS12225 | -
isoheptadecanoyl-CDPdiacylglycerol-serine O-phosphatidyltransferase | CDP-1,2-diisoheptadecanoylglycerol (15-methyl-hexadecanoyl, iso-C17) + L-serine => CMP + H+ + Phosphatidylserine (15-methyl-hexadecanoyl, iso-C17) | cytosol | 2.7.8.8 | - | -
isoheptadecanoyl-phosphatidylserine decarboxylase | H+ + Phosphatidylserine (15-methyl-hexadecanoyl, iso-C17) => CO2 + Phosphatidylethanolamine (15-methyl-hexadecanoyl, iso-C17) | cytosol | 4.1.1.65 | - | -
isoheptadecanoyl-phosphatidic acid phosphatase | H2O + 1,2-diisoheptadecanoyl-sn-glycerol 3-phosphate (15-methyl-hexadecanoyl, iso-C17) => 1,2-Diisoheptadecanoyl-sn-glycerol + phosphate | cytosol | 3.1.3.4 | - | -
isoheptadecanoyl-Diacylglycerol kinase | 1,2-Diisoheptadecanoyl-sn-glycerol + ATP => ADP + H+ + 1,2-diisoheptadecanoyl-sn-glycerol 3-phosphate (15-methyl-hexadecanoyl, iso-C17) | cytosol | 2.7.1.107 | PCS70012_RS07540 | -
glycerol-3-phosphate cytidylyltransferase | CTP + Glycerol 3-phosphate + H+ => CDPglycerol + Diphosphate | cytosol | 2.7.7.39 | - | -
Glycerol-3-Phosphate Dehydrogenase (NAD) | Glycerol 3-phosphate + NAD+ <=> Dihydroxyacetone phosphate + H+ + NADH | cytosol | 1.1.1.94 | PCS70012_RS13855 | -
glycerol-3-phosphate dehydrogenase (NADP) | Glycerol 3-phosphate + NADP+ => Dihydroxyacetone phosphate + H+ + NADPH | cytosol | 1.1.1.94 | PCS70012_RS13855 | -
glycerol 3 phosphate oxidase | Glycerol 3-phosphate + O2 => Dihydroxyacetone phosphate + Hydrogen peroxide | cytosol | 1.1.3.21 | PCS70012_RS13420 | -
apolipoprotein N acyl transferase | Acetyl-CoA + H2O + 2,3,4,5-Tetrahydrodipicolinate <=> N Acetyl L 2 amino 6 oxopimelate + CoA | cytosol | 2.3.1.- | 1159085.3.1770.peg | -
diacylglycerol kinase (n-C12:0) | 1,2-Diacyl-sn-glycerol (didodecanoyl, n-C12:0) + ATP => ADP + H+ + 1,2-didodecanoyl-sn-glycerol 3-phosphate | cytosol | 2.7.1.107 | PCS70012_RS07540 | -
diacylglycerol kinase (n-C14:0) | 1,2-Diacyl-sn-glycerol (ditetradecanoyl, n-C14:0) + ATP => ADP + H+ + 1,2-ditetradecanoyl-sn-glycerol 3-phosphate | cytosol | 2.7.1.107 | PCS70012_RS07540 | -
diacylglycerol kinase (n-C14:1) | 1,2-Diacyl-sn-glycerol (ditetradec-7-enoyl, n-C14:1) + ATP => ADP + H+ + 1,2-ditetradec-7-enoyl-sn-glycerol 3-phosphate | cytosol | 2.7.1.107 | PCS70012_RS07540 | -
diacylglycerol kinase (n-C16:0) | 1,2-Diacyl-sn-glycerol (dihexadecanoyl, n-C16:0) + ATP => ADP + H+ + 1,2-dihexadecanoyl-sn-glycerol 3-phosphate | cytosol | 2.7.1.107 | PCS70012_RS07540 | -
diacylglycerol kinase (n-C16:1) | 1,2-Diacyl-sn-glycerol (dihexadec-9-enoyl, n-C16:1) + ATP => ADP + H+ + 1,2-dihexadec-9-enoyl-sn-glycerol 3-phosphate | cytosol | 2.7.1.107 | PCS70012_RS07540 | -
diacylglycerol kinase (n-C18:1) | 1,2-Diacyl-sn-glycerol (dioctadec-11-enoyl, n-C18:1) + ATP => ADP + H+ + 1,2-dioctadec-11-enoyl-sn-glycerol 3-phosphate | cytosol | 2.7.1.107 | PCS70012_RS07540 | -
Glycerophosphodiester Phosphodiesterase (Glycerophosphocholine) | sn-Glycero-3-phosphocholine + H2O => Choline + Glycerol 3-phosphate + H+ | cytosol | 3.1.4.2, 3.1.4.46 | PCS70012_RS07405 | -
Glycerophosphodiester phosphodiesterase (Glycerophosphoethanolamine) | sn-Glycero-3-phosphoethanolamine + H2O => Ethanolamine + Glycerol 3-phosphate + H+ | cytosol | 3.1.4.46 | PCS70012_RS07405 | -
Glycerophosphodiester phosphodiesterase (Glycerophosphoglycerol) | Glycerophosphoglycerol + H2O => Glycerol 3-phosphate + Glycerol + H+ | cytosol | 3.1.4.46 | PCS70012_RS07405 | -
anteisopentadecanoyl-Diacylglycerol kinase | 1,2-Dianteisopentadecanoyl-sn-glycerol + ATP => ADP + H+ + 1,2-dianteisopentadecanoyl-sn-glycerol 3-phosphate (12-methyl-tetradecanoyl, anteiso-C15) | cytosol | 2.7.1.107 | PCS70012_RS07540 | -
isohexadecanoyl-Diacylglycerol kinase | 1,2-Diisohexadecanoyl-sn-glycerol + ATP => ADP + H+ + 1,2-diisohexadecanoyl-sn-glycerol 3-phosphate (14-methyl-pentadecanoyl, iso-C16) | cytosol | 2.7.1.107 | PCS70012_RS07540 | -
isopentadecanoyl-Diacylglycerol kinase | 1,2-Diisopentadecanoyl-sn-glycerol + ATP => ADP + H+ + 1,2-diisopentadecanoyl-sn-glycerol 3-phosphate (13-methyl-tetradecanoyl, iso-C15) | cytosol | 2.7.1.107 | PCS70012_RS07540 | -
isotetradecanoyl-Diacylglycerol kinase | 1,2-Diisotetradecanoyl-sn-glycerol + ATP => ADP + H+ + 1,2-diisotetradecanoyl-sn-glycerol 3-phosphate (12-methyl-tridecanoyl, iso-C14) | cytosol | 2.7.1.107 | PCS70012_RS07540 | -

Genes: PCS70012_RS10040, PCS70012_RS04600, 1159085.3.1770.peg, PCS70012_RS11025, PCS70012_RS07540, PCS70012_RS10730, PCS70012_RS11770, PCS70012_RS08140, PCS70012_RS13855, PCS70012_RS13420, PCS70012_RS10765, PCS70012_RS13415, PCS70012_RS07405, PCS70012_RS12225, PCS70012_RS13240

Subsystem: Glycerophospholipid metabolism